One subsystem of GCA_013393365.1 (dienerlab/2026_strain_course), a genome-scale metabolic model of an organism or community that the file does not name: 25 reactions and 12 genes.

1. ATP:acetate phosphotransferase, EC 2.7.2.1
   ATP + Acetate ⇌ ADP + Acetylphosphate  (cytosol)
   Genes: AP022321_1_582
   KEGG R00315; MetaNetX MNXR95269

2. 2-phospho-D-glycerate hydro-lyase (phosphoenolpyruvate-forming), EC 4.2.1.11
   2-Phospho-D-glycerate ⇌ H2O + Phosphoenolpyruvate  (cytosol)
   Genes: AP022321_1_738
   KEGG R00658; MetaNetX MNXR97932

3. ATP:pyruvate 2-O-phosphotransferase, EC 2.7.1.40
   H+ + ADP + Phosphoenolpyruvate → Pyruvate + ATP  (cytosol)
   Genes: AP022321_1_1366
   KEGG R00200; MetaNetX MNXR103371

4. (S)-Lactate:NAD+ oxidoreductase, EC 1.1.1.27
   NAD + L-Lactate ⇌ H+ + Pyruvate + NADH  (cytosol)
   Genes: AP022321_1_1303 or AP022321_1_1662 or AP022321_1_1663
   KEGG R00703; MetaNetX MNXR101040

5. GTP:pyruvate 2-O-phosphotransferase, EC 2.7.1.40
   H+ + Phosphoenolpyruvate + GDP → Pyruvate + GTP  (cytosol)
   Genes: AP022321_1_1366
   KEGG R00430; MetaNetX MNXR100460

6. CTP:pyruvate 2-O-phosphotransferase, EC 2.7.1.40
   H+ + Phosphoenolpyruvate + CDP → Pyruvate + CTP  (cytosol)
   Genes: AP022321_1_1366
   KEGG R00572; MetaNetX MNXR103373

7. UTP:pyruvate 2-O-phosphotransferase, EC 2.7.1.40
   H+ + UDP + Phosphoenolpyruvate → Pyruvate + UTP  (cytosol)
   Genes: AP022321_1_1366
   KEGG R00659; MetaNetX MNXR103372

8. ITP:pyruvate 2-O-phosphotransferase, EC 2.7.1.40
   H+ + Phosphoenolpyruvate + IDP → Pyruvate + ITP  (cytosol)
   Genes: AP022321_1_1366
   KEGG R00724; MetaNetX MNXR103374

9. dATP:pyruvate 2-O-phosphotransferase, EC 2.7.1.40
   H+ + Phosphoenolpyruvate + dADP → Pyruvate + dATP  (cytosol)
   Genes: AP022321_1_1366
   KEGG R01138; MetaNetX MNXR97145

10. dGTP:pyruvate 2-O-phosphotransferase, EC 2.7.1.40
   H+ + Phosphoenolpyruvate + dGDP → Pyruvate + dGTP  (cytosol)
   Genes: AP022321_1_1366
   KEGG R01858; MetaNetX MNXR95613

11. NTP:pyruvate O2-phosphotransferase, EC 2.7.1.40
   H+ + Phosphoenolpyruvate + NDP → Pyruvate + NTP  (cytosol)
   Genes: AP022321_1_1366
   KEGG R02320; MetaNetX MNXR107441

12. D-glucose-6-phosphate aldose-ketose-isomerase, EC 5.3.1.9
   D-glucose-6-phosphate ⇌ D-fructose-6-phosphate  (cytosol)
   Genes: AP022321_1_1146
   KEGG R00771; MetaNetX MNXR106678

13. sedoheptulose-7-phosphate:D-glyceraldehyde-3-phosphate glyceronetransferase, EC 2.2.1.2
   Glyceraldehyde3-phosphate + Sedoheptulose7-phosphate ⇌ D-fructose-6-phosphate + D-Erythrose4-phosphate  (cytosol)
   Genes: AP022321_1_1286
   KEGG R08575; MetaNetX MNXR112107

14. beta-D-Glucose 6-phosphate ketol-isomerase, EC 5.3.1.9
   beta-D-Glucose 6-phosphate ⇌ D-fructose-6-phosphate  (cytosol)
   Genes: AP022321_1_1146

15. D-Glyceraldehyde-3-phosphate:NAD+ oxidoreductase(phosphorylating), EC 1.2.1.12
   Phosphate + NAD + Glyceraldehyde3-phosphate ⇌ H+ + NADH + 1,3-Bisphospho-D-glycerate  (cytosol)
   Genes: AP022321_1_734
   KEGG R01061; MetaNetX MNXR100040

16. ATP:3-phospho-D-glycerate 1-phosphotransferase, EC 2.7.2.3
   ATP + 3-Phosphoglycerate ⇌ ADP + 1,3-Bisphospho-D-glycerate  (cytosol)
   Genes: AP022321_1_735
   KEGG R01512; MetaNetX MNXR102538

17. 3-phospho-D-glycerate 1,2-phosphomutase, EC 5.4.2.11
   H+ + 1,3-Bisphospho-D-glycerate → DPG  (cytosol)
   KEGG R01662; MetaNetX MNXR107112

18. 2,3-bisphospho-D-glycerate 2-phosphohydrolase, EC 5.4.2.11
   H2O + DPG → Phosphate + 2 H+ + 3-Phosphoglycerate  (cytosol)

19. 2-Phospho-D-glycerate 2,3-phosphomutase, EC 5.4.2.12
   2-Phospho-D-glycerate ⇌ 3-Phosphoglycerate  (cytosol)
   Genes: AP022321_1_737
   KEGG R01518; MetaNetX MNXR102547

20. D-Ribulose-5-phosphate 3-epimerase, EC 5.1.3.1
   D-Ribulose5-phosphate ⇌ D-Xylulose5-phosphate  (cytosol)
   Genes: AP022321_1_960
   KEGG R01529; MetaNetX MNXR104083

21. alpha-D-Glucose 6-phosphate ketol-isomerase, EC 5.3.1.9
   D-glucose-6-phosphate ⇌ beta-D-Glucose 6-phosphate  (cytosol)
   Genes: AP022321_1_1146

22. 3-Mercaptolactate:NAD+ oxidoreductase, EC 1.1.1.27
   NAD + 3-Mercaptolactate ⇌ H+ + NADH + Mercaptopyruvate  (cytosol)
   Genes: AP022321_1_1303 or AP022321_1_1662 or AP022321_1_1663
   KEGG R03104; MetaNetX MNXR107949

23. 3-Phospho-D-erythronate hydro-lyase, EC 4.2.1.11
   3-Phospho-D-erythronate ⇌ H2O + Phosphoenol-4-deoxy-3-tetrulosonate  (cytosol)
   Genes: AP022321_1_738
   KEGG R04206; MetaNetX MNXR108733

24. alpha-D-Glucose 6-phosphate ketol-isomerase, EC 5.3.1.9
   6-O-phosphonato-alpha-D-glucopyranose ⇌ 6-O-phosphonato-beta-D-fructofuranose  (cytosol)
   Genes: AP022321_1_1146

25. Ribulose Phosphate 3 Epimerase, EC 5.1.3.1
   L-ribulose-5-phosphate ⇌ L-Xylulose 5-phosphate  (cytosol)
   Genes: AP022321_1_960

Genes: AP022321_1_1366, AP022321_1_582, AP022321_1_738, AP022321_1_1303, AP022321_1_1662, AP022321_1_1663, AP022321_1_1146, AP022321_1_734, AP022321_1_735, AP022321_1_737, AP022321_1_960, AP022321_1_1286

Subsystem: BIFIDOSHUNT2